Transport [c, g] in Saccharomyces cerevisiae S288C
Subsystem of The Consensus Genome-Scale Metabolic Model of Yeast (vttresearch/Comp2GPR), a genome-scale metabolic model of Saccharomyces cerevisiae S288C. It holds 17 reactions and 5 genes.

reaction | equation | compartment | EC | gene rule | PMID
r_1165: GDP-mannose antiport | GDP-alpha-D-mannose [cytoplasm] + GMP [Golgi] => GDP-alpha-D-mannose [Golgi] + GMP [cytoplasm] | several | - | VRG4 [YGL225W] | 9395539
r_1803: GDP-alpha-D-mannose transport | GDP-alpha-D-mannose [cytoplasm] <=> GDP-alpha-D-mannose [Golgi] | several | - | VRG4 [YGL225W] | -
r_1271: UDPgalactose transport | UDP-D-galactose [cytoplasm] => UDP-D-galactose [Golgi] | several | - | HUT1 [YPL244C] | 11284009
r_1801: GDP transport | GDP [Golgi] <=> GDP [cytoplasm] | several | - | - | -
r_1826: H+ diffusion | H+ [cytoplasm] <=> H+ [Golgi] | several | - | - | -
r_2095: water diffusion | H2O [cytoplasm] <=> H2O [Golgi] | several | - | - | -
r_4051: ceramide transport | ceramide backbone [Golgi] => ceramide backbone [cytoplasm] | several | - | - | -
r_4052: inositol phosphomannosylinositol phosphoceramide transport | inositol phosphomannosylinositol phosphoceramide backbone [Golgi] => inositol phosphomannosylinositol phosphoceramide backbone [cytoplasm] | several | - | - | -
r_4053: inositol-P-ceramide transport | inositol-P-ceramide backbone [Golgi] => inositol-P-ceramide backbone [cytoplasm] | several | - | - | -
r_4054: mannosylinositol phosphorylceramide transport | mannosylinositol phosphorylceramide backbone [Golgi] => mannosylinositol phosphorylceramide backbone [cytoplasm] | several | - | - | -
r_4238: Calcium-transporting ATPase 2 (EC 3.6.3.8) (Golgi Ca(2+)-ATPase) | H2O [Golgi] + Ca(2+) [cytoplasm] + ATP [Golgi] => H+ [Golgi] + phosphate [Golgi] + Ca(2+) [Golgi] + ADP [Golgi] | several | 3.6.3.8 | PMR1 [YGL167C] | -
r_4263: Anion/proton exchange transporter GEF1 (CLC protein GEF1) (ClC-A) (ClC-Y1) (Voltage-gated chloride channel) [Cleaved into: GEF1 N-terminal; GEF1 C-terminal] | chloride [Golgi] <=> chloride [cytoplasm] | several | - | GEF1 [YJR040W] | -
r_4334: Copper-transporting ATPase (EC 3.6.3.54) (Cu(2+)-ATPase) | ATP [cytoplasm] + H2O [cytoplasm] + Cu2(+) [cytoplasm] => ADP [cytoplasm] + H+ [cytoplasm] + phosphate [cytoplasm] + Cu2(+) [Golgi] | several | 3.6.3.54 | CCC2 [YDR270W] | -
r_4607: phosphate transport | phosphate [cytoplasm] <=> phosphate [Golgi] | several | - | - | -
r_4609: UDP transport | UDP [cytoplasm] <=> UDP [Golgi] | several | - | - | -
r_4611: UMP transport | UMP [cytoplasm] <=> UMP [Golgi] | several | - | - | -
r_4628: UDP-N-acetyl-alpha-D-glucosamine transport | UDP-N-acetyl-alpha-D-glucosamine [cytoplasm] <=> UDP-N-acetyl-alpha-D-glucosamine [Golgi] | several | - | - | -